succinate to chytochrome c oxidase via cytochrome c6 in Ectocarpus
Subsystem of fwgem Ectocarpus sp6 SP, a genome-scale metabolic model of Ectocarpus. It holds 3 reactions and 11 genes.

1. cytochrome-c oxidase (RXN-21237)
   dioxygen [cytosol] + 4 a reduced cytochrome c6 [cytosol] + 8 H+ [cytosol] => 4 H+ [extracellular] + 4 an oxidized cytochrome c6 [cytosol] + 2 H2O [cytosol]
   Genes: (Ecto_sp6_S_contig7_16129_1) or (Ecto_sp6_S_contig49_13058_1) or (Ecto_sp6_S_contig29_8665_1) or (Ecto_sp6_S_contig323_9814_1) or (Ecto_sp6_S_contig323_9818_1) or (Ecto_sp6_S_contig328_9842_1)

2. RXN1YI0-20
   2 an oxidized cytochrome c6 [cytosol] + a plastoquinol [cytosol] + 2 H+ [extracellular] => 4 H+ [cytosol] + 2 a reduced cytochrome c6 [cytosol] + a plastoquinone [cytosol]
   Genes: Ecto_sp6_S_contig90_18338_1

3. RXN1YI0-14
   succinate [extracellular] + a plastoquinone [cytosol] => fumarate [extracellular] + a plastoquinol [cytosol]
   Genes: (Ecto_sp6_S_contig6_14709_1) or (Ecto_sp6_S_contig37_10780_1) or (Ecto_sp6_S_contig81_17373_1) or (Ecto_sp6_S_contig40_11707_1)

Genes: Ecto_sp6_S_contig7_16129_1, Ecto_sp6_S_contig49_13058_1, Ecto_sp6_S_contig29_8665_1, Ecto_sp6_S_contig323_9814_1, Ecto_sp6_S_contig323_9818_1, Ecto_sp6_S_contig328_9842_1, Ecto_sp6_S_contig6_14709_1, Ecto_sp6_S_contig37_10780_1, Ecto_sp6_S_contig81_17373_1, Ecto_sp6_S_contig40_11707_1, Ecto_sp6_S_contig90_18338_1